Psychrobacter_sp__S40_bc35__testmultiplegenomes_RAST_fbamodel_SEED_model (TheMEMOLab/SalmonMicrobialGenomeAtlas_SMGA): Glycerophospholipid metabolism
Organism: Psychrobacter sp.
6 reactions and 5 genes.
The model file names no subsystems; reactions are grouped by the subsystem or pathway that their identifiers have in BiGG, VMH, KEGG or MetaCyc, so a group may be only a fragment of its pathway.

reaction | equation | compartment | EC | gene rule | PMID
sn-Glycero-3-phosphocholine glycerophosphohydrolase | H2O + Glycerophosphocholine → H+ + Glycerol-3-phosphate + Choline | cytosol_0 | 3.1.4.2, 3.1.4.46 | Psychrobacter_sp._S40_bc35__testmultiplegenomes.RAST.CDS.2312 or Psychrobacter_sp._S40_bc35__testmultiplegenomes.RAST.CDS.3044 | -
sn-Glycerol-3-phosphate:NADP+ 2-oxidoreductase | NADP + Glycerol-3-phosphate ⇌ NADPH + H+ + Glycerone-phosphate | cytosol_0 | 1.1.1.94 | Psychrobacter_sp._S40_bc35__testmultiplegenomes.RAST.CDS.2814 | -
sn-Glycerol-3-phosphate:NAD+ 2-oxidoreductase | NAD + Glycerol-3-phosphate ⇌ NADH + H+ + Glycerone-phosphate | cytosol_0 | 1.1.1.8, 1.1.1.94 | Psychrobacter_sp._S40_bc35__testmultiplegenomes.RAST.CDS.2814 | -
sn-Glycerol-3-phosphate:(acceptor) 2-oxidoreductase | FAD + H+ + Glycerol-3-phosphate ⇌ Glycerone-phosphate + FADH2 | cytosol_0 | 1.1.5.3, 1.1.99.5 | Psychrobacter_sp._S40_bc35__testmultiplegenomes.RAST.CDS.998 | -
CTP:sn-glycerol-3-phosphate cytidylyltransferase | CTP + Glycerol-3-phosphate → PPi + CDPglycerol | cytosol_0 | 2.7.7.39 | Psychrobacter_sp._S40_bc35__testmultiplegenomes.RAST.CDS.1151 | -
sn-Glycero-3-phosphoethanolamine glycerophosphohydrolase | H2O + Glycerophosphoethanolamine → H+ + Glycerol-3-phosphate + Aminoethanol | cytosol_0 | 3.1.4.2, 3.1.4.46 | Psychrobacter_sp._S40_bc35__testmultiplegenomes.RAST.CDS.3044 or Psychrobacter_sp._S40_bc35__testmultiplegenomes.RAST.CDS.2312 | -

Genes: Psychrobacter_sp._S40_bc35__testmultiplegenomes.RAST.CDS.2814, Psychrobacter_sp._S40_bc35__testmultiplegenomes.RAST.CDS.998, Psychrobacter_sp._S40_bc35__testmultiplegenomes.RAST.CDS.2312, Psychrobacter_sp._S40_bc35__testmultiplegenomes.RAST.CDS.3044, Psychrobacter_sp._S40_bc35__testmultiplegenomes.RAST.CDS.1151